RM11 (cdanielmachado/yeast_36_strains): Histidine metabolism
Organism: Saccharomyces cerevisiae S288C
12 reactions and 14 genes.
The model file names no subsystems; reactions are grouped by the subsystem or pathway that their identifiers have in BiGG, VMH, KEGG or MetaCyc, so a group may be only a fragment of its pathway.

1. Allantoate amidinohydrolase  reversible (ALLTAHr), EC 3.5.3.4
   Allantoate + H2O -> (-)-Ureidoglycolate + Urea  (cytosol)
   Genes: DAL2 [YIR029W] Closed in the default model.

2. Phosphoribosylpyrophosphate synthetase (PRPPS), EC 2.7.6.1
   ATP + Alpha-D-Ribose 5-phosphate <-> AMP + H+ + 5-Phospho-alpha-D-ribose 1-diphosphate  (cytosol)
   Genes: PRS3 [YHL011C] or PRS5 [YOL061W] or PRS2 [YER099C] or PRS4 [YBL068W] or PRS1 [YKL181W]

3. ATP phosphoribosyltransferase (ATPPRT), EC 2.4.2.17
   ATP + 5-Phospho-alpha-D-ribose 1-diphosphate -> Diphosphate + 1-(5-Phosphoribosyl)-ATP  (cytosol)
   Genes: HIS1 [YER055C]

4. Phosphoribosyl-ATP pyrophosphatase (PRATPP), EC 3.6.1.31
   H2O + 1-(5-Phosphoribosyl)-ATP -> H+ + Diphosphate + 1-(5-Phosphoribosyl)-AMP  (cytosol)
   Genes: HIS4 [YCL030C]

5. Phosphoribosyl-AMP cyclohydrolase (PRAMPC), EC 3.5.4.19
   H2O + 1-(5-Phosphoribosyl)-AMP -> 1-(5-Phosphoribosyl)-5-[(5-phosphoribosylamino)methylideneamino]imidazole-4-carboxamide  (cytosol)
   Genes: HIS4 [YCL030C]

6. 1-(5-phosphoribosyl)-5-[(5-phosphoribosylamino)methylideneamino)imidazole-4-carboxamide isomerase (PRMICI), EC 5.3.1.16
   1-(5-Phosphoribosyl)-5-[(5-phosphoribosylamino)methylideneamino]imidazole-4-carboxamide -> 5-[(5-phospho-1-deoxyribulos-1-ylamino)methylideneamino]-1-(5-phosphoribosyl)imidazole-4-carboxamide  (cytosol)
   Genes: HIS6 [YIL020C]

7. Imidazole-glycerol-3-phosphate synthase (IG3PS), EC 2.4.2.-, 4.1.3.-, 4.3.2.
   L-Glutamine + 5-[(5-phospho-1-deoxyribulos-1-ylamino)methylideneamino]-1-(5-phosphoribosyl)imidazole-4-carboxamide -> 5-Amino-1-(5-Phospho-D-ribosyl)imidazole-4-carboxamide + D-erythro-1-(Imidazol-4-yl)glycerol 3-phosphate + L-Glutamate + H+  (cytosol)
   Genes: HIS7 [YBR248C]

8. Imidazoleglycerol-phosphate dehydratase (IGPDH), EC 4.2.1.19
   D-erythro-1-(Imidazol-4-yl)glycerol 3-phosphate -> H2O + 3-(Imidazol-4-yl)-2-oxopropyl phosphate  (cytosol)
   Genes: HIS3 [YOR202W]

9. Histidinol-phosphate transaminase (HSTPT), EC 2.6.1.9
   L-Glutamate + 3-(Imidazol-4-yl)-2-oxopropyl phosphate -> 2-Oxoglutarate + L-Histidinol phosphate  (cytosol)
   Genes: HIS5 [YIL116W]

10. Histidinol-phosphatase (HISTP), EC 3.1.3.15
   H2O + L-Histidinol phosphate -> L-Histidinol + Phosphate  (cytosol)
   Genes: HIS2 [YFR025C]

11. Histidinol dehydrogenase (HISTD), EC 1.1.1.23
   H2O + L-Histidinol + 2 NAD+ -> 3 H+ + L-Histidine + 2 NADH  (cytosol)
   Genes: HIS4 [YCL030C]

12. HnRNP arginine N methyltransferase (ARMT), EC 2.1.1.-
   S-Adenosyl-L-methionine + L-Histidine -> N pai Methyl L histidine + S-Adenosyl-L-homocysteine + H+  (cytosol)
   Genes: HMT1 [YBR034C]